Organism: Bos taurus
Category: Metabolic
Propagated by homology from PW025959

Summary
A triglyceride (TG, triacylglycerol, TAG, or triacylglyceride) is an ester derived from glycerol and three fatty acids. Triglycerides are the main constituents of body fat in humans and other animals, as well as vegetable fat. They are also present in the blood to enable the bidirectional transference of adipose fat and blood glucose from the liver, and are a major component of human skin oils. (Wikipedia) De novo biosynthesis of triglycerides is also known as the phosphatidic acid pathway, and it is mainly associated with the liver and adipose tissue. All membrane-localized enzymes are coloured dark green in the image. First, dihydroxyacetone phosphate (or glycerone phosphate) from glycolysis is used by the cytosolic enzyme glycerol-3-phosphate dehydrogenase [NAD(+)] to synthesize sn-glycerol 3-phosphate. Second, the mitochondrial outer membrane enzyme glycerol-3-phosphate acyltransferase esterifies an acyl-group to the sn-1 position of sn-glycerol 3-phosphate to form 1-acyl-sn-glycerol 3-phosphate (lysophosphatidic acid or LPA). The next three steps are localized to the endoplasmic reticulum membrane. The enzyme 1-acyl-sn-glycerol-3-phosphate acyltransferase converts LPA into phosphatidic acid (1,2-diacyl-sn-glycerol 3-phosphate) by esterifying an acyl-group to the sn-2 position of the glycerol backbone. Next, magnesium-dependent phosphatidate phosphatase catalyzes the conversion of phosphatidic acid into diacylglycerol. Last, the enzyme diacylglycerol O-acyltransferase synthesizes triacylglycerol from diacylglycerol and a fatty acyl-CoA.

Proteins
Glycerol-3-phosphate dehydrogenase [NAD(+)], cytoplasmic (GPD1, Q5EA88)

Metabolites
Coenzyme A; DG(22:2(13Z,16Z)/20:3(5Z,8Z,11Z)/0:0); Dihydroxyacetone phosphate; Docosadienoyl-CoA; Glycerol 3-phosphate; Hydrogen Ion; LysoPA(22:2(13Z,16Z)/0:0); Meadoyl-CoA; NAD; NADH; PA(22:2(13Z,16Z)/20:3(5Z,8Z,11Z)); Phosphate; TG(22:2(13Z,16Z)/20:3(5Z,8Z,11Z)/22:2(13Z,16Z)); Water

Reactions among these elements
1. Dihydroxyacetone phosphate + NADH => Glycerol 3-phosphate + NAD; catalysed by Glycerol-3-phosphate dehydrogenase [NAD(+)], cytoplasmic (GPD1)
2. Docosadienoyl-CoA + Glycerol 3-phosphate => Coenzyme A + LysoPA(22:2(13Z,16Z)/0:0); catalysed by Glycerol-3-phosphate acyltransferase (GNPAT)
3. LysoPA(22:2(13Z,16Z)/0:0) + Meadoyl-CoA => Coenzyme A + PA(22:2(13Z,16Z)/20:3(5Z,8Z,11Z)); catalysed by 1-Acyl-sn-glycerol-3-phosphate acyltransferase
4. PA(22:2(13Z,16Z)/20:3(5Z,8Z,11Z)) + Water => DG(22:2(13Z,16Z)/20:3(5Z,8Z,11Z)/0:0) + Phosphate; catalysed by Phosphatidate phosphatase
5. DG(22:2(13Z,16Z)/20:3(5Z,8Z,11Z)/0:0) + Docosadienoyl-CoA => TG(22:2(13Z,16Z)/20:3(5Z,8Z,11Z)/22:2(13Z,16Z)) + Coenzyme A; catalysed by Diacylglycerol O-acyltransferase

Pathway: De Novo Triacylglycerol Biosynthesis TG(22:2(13Z,16Z)/20:3(5Z,8Z,11Z)/22:2(13Z,16Z)) (PW159007)